AGORA2 Helicobacter pylori Hp P 62: Fatty acid oxidation
Organism: Helicobacter pylori Hp P 62
10 reactions and 7 genes.
Reactions are grouped by the subsystem they have in other AGORA2 strains.

1. acetyl-CoA C-acyltransferase (butanoyl-CoA) (r), EC 2.3.1.16
   Acetyl-CoA + Butanoyl-CoA <-> 3-Oxohexanoyl-CoA + Coenzyme A  (cytoplasm)
   Genes: AYS71_RS03815 or AYS71_RS03815 or WP_001006923.1

2. acetyl-CoA C-acyltransferase (hexanoyl-CoA) (r), EC 2.3.1.16
   Acetyl-CoA + Hexanoyl-CoA (n-C6:0CoA) <-> 3-Oxooctanoyl-CoA + Coenzyme A  (cytoplasm)
   Genes: AYS71_RS03815

3. acetyl-CoA C-acyltransferase (octanoyl-CoA) (r), EC 2.3.1.16
   Acetyl-CoA + Octanoyl-CoA (n-C8:0CoA) <-> 3-Oxodecanoyl-CoA + Coenzyme A  (cytoplasm)
   Genes: AYS71_RS03815

4. acetyl-CoA C-acyltransferase (decanoyl-CoA) (r), EC 2.3.1.16
   Acetyl-CoA + Decanoyl-CoA (n-C10:0CoA) <-> 3-Oxododecanoyl-CoA + Coenzyme A  (cytoplasm)
   Genes: AYS71_RS03815

5. acetyl-CoA C-acyltransferase (dodecanoyl-CoA) (r), EC 2.3.1.16
   Acetyl-CoA + Dodecanoyl-CoA (n-C12:0CoA) <-> 3-Oxotetradecanoyl-CoA + Coenzyme A  (cytoplasm)
   Genes: AYS71_RS03815

6. acetyl-CoA C-acyltransferase (tetradecanoyl-CoA) (r), EC 2.3.1.16
   Acetyl-CoA + Tetradecanoyl-CoA (n-C14:0CoA) <-> 3-oxopalmitoyl-CoA(4-) + Coenzyme A  (cytoplasm)
   Genes: AYS71_RS03815

7. O-Acylcarnitine acylhydrolase
   Water + O-Acylcarnitine <-> R total + L-Carnitine + proton  (cytoplasm)
   Genes: WP_000542163.1

8. Fatty-Acyl-Acp Hydrolase, EC 3.1.2.14
   Dodecanoyl-ACP (n-C12:0ACP) + Water <-> acyl carrier protein + laurate + proton  (cytoplasm)

9. Acetyl Coenzyme A Acp Transacylase, EC 2.3.1.38
   acyl carrier protein + Acetyl-CoA <-> Acetyl-ACP + Coenzyme A  (cytoplasm)
   Genes: AYS71_RS03140 and AYS71_RS01020

10. Palmitoyl-CoA:retinol O-acyltransferase
   O2 + Palmitoyl-CoA (n-C16:0CoA) + All-trans-Retinol -> Retinyl Palmitate + Coenzyme A + Water  (cytoplasm)
   Genes: AYS71_RS04880 or WP_001191472.1

Genes: AYS71_RS03815, WP_001006923.1, WP_000542163.1, AYS71_RS03140, AYS71_RS01020, AYS71_RS04880, WP_001191472.1